Pathway: Biosynthesis of secondary metabolites - Wolbachia endosymbiont of Culex quinquefasciatus Pel
KEGG pathway wpi01110
Organism: Wolbachia endosymbiont of Culex quinquefasciatus Pel (Prokaryotes > Bacteria > Alphaproteobacteria > Wolbachia)
Genes are placed on KEGG's reference pathway by orthology. The organism may not use every step.
Class: Pathway map

Riboflavin biosynthesis, plants and bacteria, GTP => riboflavin/FMN/FAD (module M00125, partly present)
(1) GTP <=> 2,5-Diamino-6-(5-phospho-D-ribosylamino)pyrimidin-4(3H)-one. GTP + 4 H2O <=> Formate + 2,5-Diamino-6-(5-phospho-D-ribosylamino)pyrimidin-4(3H)-one + 2 Orthophosphate (R00425, EC 3.5.4.25). Catalysed by GTP cyclohydrolase II: ribA (WP1254).
(2) 2,5-Diamino-6-(5-phospho-D-ribosylamino)pyrimidin-4(3H)-one <=> 5-Amino-6-(5'-phosphoribosylamino)uracil. 2,5-Diamino-6-(5-phospho-D-ribosylamino)pyrimidin-4(3H)-one + H2O <=> 5-Amino-6-(5'-phosphoribosylamino)uracil + Ammonia (R03459, EC 3.5.4.26). Catalysed by diaminohydroxyphosphoribosylaminopyrimidine deaminase / 5-amino-6-(5-phosphoribosylamino)uracil reductase: ribD (WP0827).
(3) 5-Amino-6-(5'-phosphoribosylamino)uracil <=> 5-Amino-6-(5'-phospho-D-ribitylamino)uracil. 5-Amino-6-(5'-phospho-D-ribitylamino)uracil + NADP+ <=> 5-Amino-6-(5'-phosphoribosylamino)uracil + NADPH + H+ (R03458, EC 1.1.1.193). Catalysed by diaminohydroxyphosphoribosylaminopyrimidine deaminase / 5-amino-6-(5-phosphoribosylamino)uracil reductase: ribD.
(4) 5-Amino-6-(5'-phospho-D-ribitylamino)uracil <=> 5-Amino-6-(1-D-ribitylamino)uracil. Reaction R07280. No gene is listed for this step.
(5) New starting compound: D-Ribulose 5-phosphate <=> L-3,4-Dihydroxybutan-2-one 4-phosphate. D-Ribulose 5-phosphate <=> L-3,4-Dihydroxybutan-2-one 4-phosphate + Formate (R07281, EC 4.1.99.12). Catalysed by 3,4-dihydroxy 2-butanone 4-phosphate synthase: ribB (WP1195).
(6) 5-Amino-6-(1-D-ribitylamino)uracil + L-3,4-Dihydroxybutan-2-one 4-phosphate <=> 6,7-Dimethyl-8-(D-ribityl)lumazine. 5-Amino-6-(1-D-ribitylamino)uracil + L-3,4-Dihydroxybutan-2-one 4-phosphate <=> 6,7-Dimethyl-8-(D-ribityl)lumazine + 2 H2O + Orthophosphate (R04457, EC 2.5.1.78). Catalysed by 6,7-dimethyl-8-ribityllumazine synthase: ribH (WP0005).
(7) 6,7-Dimethyl-8-(D-ribityl)lumazine <=> Riboflavin. 2 6,7-Dimethyl-8-(D-ribityl)lumazine <=> Riboflavin + 5-Amino-6-(1-D-ribitylamino)uracil (R00066, EC 2.5.1.9). Catalysed by riboflavin synthase: ribE (WP1133).
(8) Riboflavin <=> FMN. ATP + Riboflavin <=> ADP + FMN (R00549, EC 2.7.1.26). Catalysed by riboflavin kinase / FMN adenylyltransferase: ribF (WP0499).
(9) FMN <=> FAD. ATP + FMN <=> Diphosphate + FAD (R00161, EC 2.7.7.2). Catalysed by riboflavin kinase / FMN adenylyltransferase: ribF.

Ubiquinone biosynthesis, prokaryotes, chorismate (+ polyprenyl-PP) => ubiquinol (module M00117, partly present)
(1) Chorismate <=> 4-Hydroxybenzoate. Reaction R01302. No gene is listed for this step.
(2) 4-Hydroxybenzoate + all-trans-Polyprenyl diphosphate <=> 4-Hydroxy-3-polyprenylbenzoate. all-trans-Polyprenyl diphosphate + 4-Hydroxybenzoate <=> 4-Hydroxy-3-polyprenylbenzoate + Diphosphate (R05000, EC 2.5.1.39). Catalysed by 4-hydroxybenzoate polyprenyltransferase: ubiA (WP1381).
(3) 4-Hydroxy-3-polyprenylbenzoate <=> 2-Polyprenylphenol. 2-Polyprenylphenol + CO2 <=> 4-Hydroxy-3-polyprenylbenzoate (R04985, EC 4.1.1.98). Catalysed by 4-hydroxy-3-polyprenylbenzoate decarboxylase: WP0511; flavin prenyltransferase: ubiX (WP0745).
(4) 2-Polyprenylphenol <=> 2-Polyprenyl-6-hydroxyphenol. Reaction R08768. No gene is listed for this step.
(5) 2-Polyprenyl-6-hydroxyphenol <=> 2-Polyprenyl-6-methoxyphenol. 2-Polyprenyl-6-hydroxyphenol + S-Adenosyl-L-methionine <=> 2-Polyprenyl-6-methoxyphenol + S-Adenosyl-L-homocysteine (R08769, EC 2.1.1.222). Catalysed by 2-polyprenyl-6-hydroxyphenyl methylase / 3-demethylubiquinone-9 3-methyltransferase: WP0183.
(6) 2-Polyprenyl-6-methoxyphenol <=> 2-Methoxy-6-all-trans-polyprenyl-1,4-benzoquinol. 2-Polyprenyl-6-methoxyphenol + Oxygen <=> 2-Methoxy-6-all-trans-polyprenyl-1,4-benzoquinol + H2O (R12658, EC 1.14.13.-). Catalysed by 2-octaprenyl-6-methoxyphenol hydroxylase: ubiH (WP0053).
(7) 2-Methoxy-6-all-trans-polyprenyl-1,4-benzoquinol <=> 5-Methoxy-2-methyl-3-(all-trans-polyprenyl)benzene-1,4-diol. S-Adenosyl-L-methionine + 2-Methoxy-6-all-trans-polyprenyl-1,4-benzoquinol <=> S-Adenosyl-L-homocysteine + 5-Methoxy-2-methyl-3-(all-trans-polyprenyl)benzene-1,4-diol (R09737, EC 2.1.1.201). Catalysed by demethylmenaquinone methyltransferase / 2-methoxy-6-polyprenyl-1,4-benzoquinol methylase: ubiE (WP1222).
(8) 5-Methoxy-2-methyl-3-(all-trans-polyprenyl)benzene-1,4-diol <=> 3-Demethylubiquinol. 5-Methoxy-2-methyl-3-(all-trans-polyprenyl)benzene-1,4-diol + Reduced acceptor + Oxygen <=> 3-Demethylubiquinol + Acceptor + H2O (R12067, EC 1.14.99.60). Catalysed by 3-demethoxyubiquinol 3-hydroxylase: WP0921.
(9) 3-Demethylubiquinol <=> Ubiquinol. S-Adenosyl-L-methionine + 3-Demethylubiquinol <=> S-Adenosyl-L-homocysteine + Ubiquinol (R12657, EC 2.1.1.64). Catalysed by 2-polyprenyl-6-hydroxyphenyl methylase / 3-demethylubiquinone-9 3-methyltransferase: WP0183.

Heme biosynthesis, plants and bacteria, glutamate => heme (module M00121, partly present)
(1) L-Glutamate <=> L-Glutamyl-tRNA(Glu). tRNA(Glu) + L-Glutamate + ATP <=> L-Glutamyl-tRNA(Glu) + Diphosphate + AMP (R05578, EC 6.1.1.17). Catalysed by glutamyl-tRNA synthetase: gltX (WP0166), gltX (WP0615).
(2) L-Glutamyl-tRNA(Glu) <=> (S)-4-Amino-5-oxopentanoate. Reaction R04109. No gene is listed for this step.
(3) (S)-4-Amino-5-oxopentanoate <=> 5-Aminolevulinate. Reaction R02272. No gene is listed for this step.
(4) 5-Aminolevulinate <=> Porphobilinogen. 2 5-Aminolevulinate <=> Porphobilinogen + 2 H2O (R00036, EC 4.2.1.24). Catalysed by porphobilinogen synthase: hemB (WP1097).
(5) Porphobilinogen <=> Hydroxymethylbilane. 4 Porphobilinogen + H2O <=> Hydroxymethylbilane + 4 Ammonia (R00084, EC 2.5.1.61). Catalysed by hydroxymethylbilane synthase: hemC (WP0474).
(6) Hydroxymethylbilane <=> Uroporphyrinogen III. Hydroxymethylbilane <=> Uroporphyrinogen III + H2O (R03165, EC 4.2.1.75). Catalysed by uroporphyrinogen-III synthase: WP1128.
(7) Uroporphyrinogen III <=> Coproporphyrinogen III. Uroporphyrinogen III <=> Coproporphyrinogen III + 4 CO2 (R03197, EC 4.1.1.37). Catalysed by uroporphyrinogen decarboxylase: hemE (WP0843).
(8) Coproporphyrinogen III <=> Protoporphyrinogen IX. Coproporphyrinogen III + Oxygen <=> Protoporphyrinogen IX + 2 CO2 + 2 H2O (R03220, EC 1.3.3.3). Catalysed by coproporphyrinogen III oxidase: WP0965.
(9) Protoporphyrinogen IX => Protoporphyrin. Protoporphyrinogen IX + 3 Acceptor <=> Protoporphyrin + 3 Reduced acceptor (R12605, EC 1.3.99.-). Catalysed by protoporphyrinogen IX oxidase: WP0085.
(10) Protoporphyrin <=> Heme. Protoporphyrin + Fe2+ <=> Heme + 2 H+ (R00310, EC 4.98.1.1). Catalysed by protoporphyrin/coproporphyrin ferrochelatase: hemH (WP0751).

C5 isoprenoid biosynthesis, non-mevalonate pathway (module M00096, partly present)
(1) D-Glyceraldehyde 3-phosphate + Pyruvate <=> 1-Deoxy-D-xylulose 5-phosphate. Reaction R05636. No gene is listed for this step.
(2) 1-Deoxy-D-xylulose 5-phosphate <=> 2-C-Methyl-D-erythritol 4-phosphate. 2-C-Methyl-D-erythritol 4-phosphate + NADP+ <=> 1-Deoxy-D-xylulose 5-phosphate + NADPH + H+ (R05688, EC 1.1.1.267). Catalysed by 1-deoxy-D-xylulose-5-phosphate reductoisomerase: dxr (WP0113).
(3) 2-C-Methyl-D-erythritol 4-phosphate <=> 4-(Cytidine 5'-diphospho)-2-C-methyl-D-erythritol. 2-C-Methyl-D-erythritol 4-phosphate + CTP <=> 4-(Cytidine 5'-diphospho)-2-C-methyl-D-erythritol + Diphosphate (R05633, EC 2.7.7.60). Catalysed by 2-C-methyl-D-erythritol 4-phosphate cytidylyltransferase / 2-C-methyl-D-erythritol 2,4-cyclodiphosphate synthase: WP0969.
(4) 4-(Cytidine 5'-diphospho)-2-C-methyl-D-erythritol <=> 2-Phospho-4-(cytidine 5'-diphospho)-2-C-methyl-D-erythritol. 4-(Cytidine 5'-diphospho)-2-C-methyl-D-erythritol + ATP <=> 2-Phospho-4-(cytidine 5'-diphospho)-2-C-methyl-D-erythritol + ADP (R05634, EC 2.7.1.148). Catalysed by 4-diphosphocytidyl-2-C-methyl-D-erythritol kinase: ispE (WP0174).
(5) 2-Phospho-4-(cytidine 5'-diphospho)-2-C-methyl-D-erythritol <=> 2-C-Methyl-D-erythritol 2,4-cyclodiphosphate. 2-Phospho-4-(cytidine 5'-diphospho)-2-C-methyl-D-erythritol <=> 2-C-Methyl-D-erythritol 2,4-cyclodiphosphate + CMP (R05637, EC 4.6.1.12). Catalysed by 2-C-methyl-D-erythritol 4-phosphate cytidylyltransferase / 2-C-methyl-D-erythritol 2,4-cyclodiphosphate synthase: WP0969.
(6) 2-C-Methyl-D-erythritol 2,4-cyclodiphosphate <=> 1-Hydroxy-2-methyl-2-butenyl 4-diphosphate. 2-C-Methyl-D-erythritol 2,4-cyclodiphosphate + 2 Reduced ferredoxin <=> 1-Hydroxy-2-methyl-2-butenyl 4-diphosphate + H2O + 2 Oxidized ferredoxin (R08689, EC 1.17.7.1). Catalysed by (E)-4-hydroxy-3-methylbut-2-enyl-diphosphate synthase: ispG (WP0196). Alternatively: 1-Hydroxy-2-methyl-2-butenyl 4-diphosphate + H2O + Oxidized flavodoxin <=> 2-C-Methyl-D-erythritol 2,4-cyclodiphosphate + Reduced flavodoxin (R10859, EC 1.17.7.3). Catalysed by (E)-4-hydroxy-3-methylbut-2-enyl-diphosphate synthase: ispG.
(7) 1-Hydroxy-2-methyl-2-butenyl 4-diphosphate <=> Isopentenyl diphosphate. 1-Hydroxy-2-methyl-2-butenyl 4-diphosphate + 2 Reduced ferredoxin + 2 H+ <=> Isopentenyl diphosphate + 2 Oxidized ferredoxin + H2O (R05884, EC 1.17.7.4). Catalysed by 4-hydroxy-3-methylbut-2-en-1-yl diphosphate reductase: lytB (WP0811).
(8) Isopentenyl diphosphate <=> Dimethylallyl diphosphate. Reaction R01123. No gene is listed for this step.

Lysine biosynthesis, DAP aminotransferase pathway, aspartate => lysine (module M00527, partly present)
(1) L-Aspartate <=> 4-Phospho-L-aspartate. ATP + L-Aspartate <=> ADP + 4-Phospho-L-aspartate (R00480, EC 2.7.2.4). Catalysed by aspartate kinase: lysC (WP0902).
(2) 4-Phospho-L-aspartate <=> L-Aspartate 4-semialdehyde. L-Aspartate 4-semialdehyde + Orthophosphate + NADP+ <=> 4-Phospho-L-aspartate + NADPH + H+ (R02291, EC 1.2.1.11). Catalysed by aspartate-semialdehyde dehydrogenase: asd (WP0720).
(3) L-Aspartate 4-semialdehyde <=> (2S,4S)-4-Hydroxy-2,3,4,5-tetrahydrodipicolinate. L-Aspartate 4-semialdehyde + Pyruvate <=> (2S,4S)-4-Hydroxy-2,3,4,5-tetrahydrodipicolinate + H2O (R10147, EC 4.3.3.7). Catalysed by 4-hydroxy-tetrahydrodipicolinate synthase: dapA (WP0816).
(4) (2S,4S)-4-Hydroxy-2,3,4,5-tetrahydrodipicolinate <=> 2,3,4,5-Tetrahydrodipicolinate. 2,3,4,5-Tetrahydrodipicolinate + NAD+ + H2O <=> (2S,4S)-4-Hydroxy-2,3,4,5-tetrahydrodipicolinate + NADH + H+ (R04198, EC 1.17.1.8). Catalysed by 4-hydroxy-tetrahydrodipicolinate reductase: dapB (WP0108). Alternatively: 2,3,4,5-Tetrahydrodipicolinate + NADP+ + H2O <=> (2S,4S)-4-Hydroxy-2,3,4,5-tetrahydrodipicolinate + NADPH + H+ (R04199, EC 1.17.1.8). Catalysed by 4-hydroxy-tetrahydrodipicolinate reductase: dapB.
(5) 2,3,4,5-Tetrahydrodipicolinate <=> LL-2,6-Diaminoheptanedioate. Reaction R07613. No gene is listed for this step.
(6) LL-2,6-Diaminoheptanedioate <=> meso-2,6-Diaminoheptanedioate (R02735, EC 5.1.1.7). Catalysed by diaminopimelate epimerase: dapF (WP0959).
(7) meso-2,6-Diaminoheptanedioate <=> L-Lysine. Reaction R00451. No gene is listed for this step.

Glyoxylate cycle (module M00012, partly present)
(1) Acetyl-CoA + Oxaloacetate <=> Citrate. Citrate + CoA <=> Acetyl-CoA + H2O + Oxaloacetate (R00351, EC 2.3.3.1). Catalysed by citrate synthase: gltA (WP0983).
(2) Citrate <=> cis-Aconitate. Citrate <=> cis-Aconitate + H2O (R01325, EC 4.2.1.3). Catalysed by aconitate hydratase: acnA (WP1089).
(3) cis-Aconitate <=> Isocitrate. Isocitrate <=> cis-Aconitate + H2O (R01900, EC 4.2.1.3). Catalysed by aconitate hydratase: acnA.
(4) Isocitrate <=> Glyoxylate. Reaction R00479. No gene is listed for this step.
(5) Acetyl-CoA + Glyoxylate => (S)-Malate. Reaction R00472 or R00473 then R10612. No gene is listed for this step.
(6) (S)-Malate <=> Oxaloacetate. (S)-Malate + NAD+ <=> Oxaloacetate + NADH + H+ (R00342, EC 1.1.1.37). Catalysed by malate dehydrogenase: mdh (WP0855).

C10-C20 isoprenoid biosynthesis, bacteria (module M00364, partly present)
(1) Dimethylallyl diphosphate + Isopentenyl diphosphate <=> Geranyl diphosphate. Dimethylallyl diphosphate + Isopentenyl diphosphate <=> Diphosphate + Geranyl diphosphate (R01658, EC 2.5.1.1). Catalysed by farnesyl diphosphate synthase: ispA (WP0757).
(2) Geranyl diphosphate + Isopentenyl diphosphate <=> trans,trans-Farnesyl diphosphate. Geranyl diphosphate + Isopentenyl diphosphate <=> Diphosphate + trans,trans-Farnesyl diphosphate (R02003, EC 2.5.1.10). Catalysed by farnesyl diphosphate synthase: ispA.
(3) trans,trans-Farnesyl diphosphate + Isopentenyl diphosphate <=> Geranylgeranyl diphosphate. Reaction R02061. No gene is listed for this step.

Further reactions
- trans-Anhydromevalonate 5-phosphate <=> Isopentenyl phosphate. trans-Anhydromevalonate 5-phosphate <=> Isopentenyl phosphate + CO2 (R12895, EC 4.1.1.126). Catalysed by flavin prenyltransferase: ubiX.
- 2-Phosphoglycolate <=> Glycolate. 2-Phosphoglycolate + H2O <=> Glycolate + Orthophosphate (R01334, EC 3.1.3.18). Catalysed by phosphoglycolate phosphatase: WP0211.
- Glycine <=> L-Serine. 5,10-Methylenetetrahydrofolate + Glycine + H2O <=> Tetrahydrofolate + L-Serine (R00945, EC 2.1.2.1). Catalysed by glycine hydroxymethyltransferase: glyA (WP0836).
- Glycine <=> Ammonia. Glycine + Tetrahydrofolate + NAD+ <=> 5,10-Methylenetetrahydrofolate + Ammonia + CO2 + NADH + H+ (R01221, EC 1.4.1.27). Catalysed by dihydrolipoyl dehydrogenase: lpdA (WP0093), lpdA (WP0896).
- Demethylmenaquinol <=> Menaquinol. Demethylmenaquinol + S-Adenosyl-L-methionine <=> Menaquinol + S-Adenosyl-L-homocysteine (R09736, EC 2.1.1.163). Catalysed by demethylmenaquinone methyltransferase / 2-methoxy-6-polyprenyl-1,4-benzoquinol methylase: ubiE.
- D-Mannose 6-phosphate <=> D-Mannose 1-phosphate (R01818, EC 5.4.2.8). Catalysed by phosphomannomutase: WP1131.
- Glycine <=> 5-Aminolevulinate. Succinyl-CoA + Glycine <=> 5-Aminolevulinate + CoA + CO2 (R00830, EC 2.3.1.37). Catalysed by 5-aminolevulinate synthase: hemA (WP0778).
- Anthraniloyl-CoA <=> 2-Methylquinolin-4-ol. Anthraniloyl-CoA + 2 Malonyl-CoA <=> 2-Methylquinolin-4-ol + 3 CO2 + 3 CoA (R12049, EC 2.3.1.-). Catalysed by acyl carrier protein: acpP (WP0758).
- L-Methionine <=> S-Adenosyl-L-methionine. Orthophosphate + Diphosphate + S-Adenosyl-L-methionine <=> ATP + L-Methionine + H2O (R00177, EC 2.5.1.6). Catalysed by S-adenosylmethionine synthetase: metK (WP1142).
- Ammonia <=> L-Glutamine. ATP + L-Glutamate + Ammonia <=> ADP + Orthophosphate + L-Glutamine (R00253, EC 6.3.1.2). Catalysed by glutamine synthetase: glnA (WP1387).
- L-Glutamine <=> Carbamoyl phosphate. 2 ATP + L-Glutamine + HCO3- + H2O <=> 2 ADP + Orthophosphate + L-Glutamate + Carbamoyl phosphate (R00575, EC 6.3.5.5). Catalysed by carbamoyl-phosphate synthase large subunit: carB (WP0913); carbamoyl-phosphate synthase small subunit: carA (WP1163).
- Phenylpyruvate <=> L-Phenylalanine. L-Phenylalanine + 2-Oxoglutarate <=> Phenylpyruvate + L-Glutamate (R00694, EC 2.6.1.1). Catalysed by aspartate aminotransferase: aspC (WP0841).
- L-Glutamate + L-Cysteine => gamma-L-Glutamyl-L-cysteine. ATP + L-Glutamate + L-Cysteine <=> ADP + Orthophosphate + gamma-L-Glutamyl-L-cysteine (R00894, EC 6.3.2.2). Catalysed by glutamate---cysteine ligase: WP0753.
- trans,trans-Farnesyl diphosphate <=> di-trans,poly-cis-Undecaprenyl diphosphate. trans,trans-Farnesyl diphosphate + 8 Isopentenyl diphosphate <=> di-trans,poly-cis-Undecaprenyl diphosphate + 8 Diphosphate (R06447, EC 2.5.1.31). Catalysed by undecaprenyl diphosphate synthase: uppS (WP0060).
- trans,trans-Farnesyl diphosphate <=> all-trans-Octaprenyl diphosphate. trans,trans-Farnesyl diphosphate + 5 Isopentenyl diphosphate <=> all-trans-Octaprenyl diphosphate + 5 Diphosphate (R09248, EC 2.5.1.90). Catalysed by octaprenyl-diphosphate synthase: ispB (WP0524).
- Acyl-carrier protein + Malonyl-CoA <=> Malonyl-[acyl-carrier protein]. Malonyl-CoA + Acyl-carrier protein <=> CoA + Malonyl-[acyl-carrier protein] (R01626, EC 2.3.1.39). Catalysed by [acyl-carrier-protein] S-malonyltransferase: fabD (WP0671).
- Malonyl-CoA <=> Dodecanoyl-[acyl-carrier protein]. Malonyl-CoA + Acetyl-CoA <=> Dodecanoyl-[acyl-carrier protein] (R11671). Catalysed by 3-oxoacyl-[acyl-carrier protein] reductase: fabG (WP1198); enoyl-[acyl-carrier protein] reductase I: fabI (WP0066); [acyl-carrier-protein] S-malonyltransferase: fabD.
- L-Aspartate <=> Oxaloacetate. L-Aspartate + 2-Oxoglutarate <=> Oxaloacetate + L-Glutamate (R00355, EC 2.6.1.1). Catalysed by aspartate aminotransferase: aspC.
- Glycerone phosphate <=> sn-Glycerol 1-phosphate. sn-Glycerol 1-phosphate + NAD+ <=> Glycerone phosphate + NADH + H+ (R05679, EC 1.1.1.261). Catalysed by glycerol-1-phosphate dehydrogenase [NAD(P)+]: WP0692.
- Glycerone phosphate <=> sn-Glycerol 1-phosphate. sn-Glycerol 1-phosphate + NADP+ <=> Glycerone phosphate + NADPH + H+ (R05680, EC 1.1.1.261). Catalysed by glycerol-1-phosphate dehydrogenase [NAD(P)+]: WP0692.
- Pyruvate <=> Acetyl-CoA. Pyruvate + CoA + NAD+ <=> Acetyl-CoA + CO2 + NADH + H+ (R00209, EC 1.2.1.104). Catalysed by pyruvate dehydrogenase E1 component subunit alpha: pdhA (WP0086); pyruvate dehydrogenase E1 component subunit beta: WP1274; dihydrolipoyl dehydrogenase: lpdA; pyruvate dehydrogenase E2 component (dihydrolipoyllysine-residue acetyltransferase): aceF (WP0791).
- 4-Coumarate <=> 4-Hydroxystyrene. 4-Coumarate <=> 4-Hydroxystyrene + CO2 (R02952, EC 4.1.1.102). Catalysed by flavin prenyltransferase: ubiX.
- L-Tyrosine <=> 3-(4-Hydroxyphenyl)pyruvate. L-Tyrosine + 2-Oxoglutarate <=> 3-(4-Hydroxyphenyl)pyruvate + L-Glutamate (R00734, EC 2.6.1.1). Catalysed by aspartate aminotransferase: aspC.
- Dimethylallyl diphosphate <=> tRNA containing 6-isopentenyladenosine. Dimethylallyl diphosphate + tRNA adenine <=> Diphosphate + tRNA containing 6-isopentenyladenosine (R01122, EC 2.5.1.75). Catalysed by tRNA dimethylallyltransferase: miaA (WP0135).
- Dimethylallyl diphosphate <=> 1-Hydroxy-2-methyl-2-butenyl 4-diphosphate. Dimethylallyl diphosphate + 2 Oxidized ferredoxin + H2O <=> 1-Hydroxy-2-methyl-2-butenyl 4-diphosphate + 2 Reduced ferredoxin + 2 H+ (R08210, EC 1.17.7.4). Catalysed by 4-hydroxy-3-methylbut-2-en-1-yl diphosphate reductase: lytB.
- 2-Oxoglutarate <=> Succinyl-CoA. 2-Oxoglutarate + CoA + NAD+ <=> Succinyl-CoA + CO2 + NADH + H+ (R08549, EC 1.2.1.105). Catalysed by 2-oxoglutarate dehydrogenase E1 component: sucA (WP0520); dihydrolipoyl dehydrogenase: lpdA; 2-oxoglutarate dehydrogenase E2 component (dihydrolipoamide succinyltransferase): sucB (WP0062).
- N-Acetyl-L-glutamate <=> N-Acetyl-L-glutamate 5-phosphate. ATP + N-Acetyl-L-glutamate <=> ADP + N-Acetyl-L-glutamate 5-phosphate (R02649, EC 2.7.2.8). Catalysed by acetylglutamate kinase: argB (WP0041).
- Uroporphyrinogen I <=> Coproporphyrinogen I. Uroporphyrinogen I <=> Coproporphyrinogen I + 4 CO2 (R04972, EC 4.1.1.37). Catalysed by uroporphyrinogen decarboxylase: hemE.
- Heme <=> Heme O. Heme + H2O + trans,trans-Farnesyl diphosphate <=> Heme O + Diphosphate (R07411, EC 2.5.1.141). Catalysed by heme o synthase: ctaB (WP0081).
- Heme O <=> Heme A. Heme O + H2O + 2 Acceptor <=> Heme A + 2 Reduced acceptor (R07412, EC 1.17.99.9). Catalysed by heme a synthase: WP0618.
- 3-Phospho-D-glycerate <=> 3-Phospho-D-glyceroyl phosphate. ATP + 3-Phospho-D-glycerate <=> ADP + 3-Phospho-D-glyceroyl phosphate (R01512, EC 2.7.2.3). Catalysed by phosphoglycerate kinase: pgk (WP0835).
- L-Cystathionine <=> L-Homocysteine. L-Cystathionine + H2O <=> L-Homocysteine + Ammonia + Pyruvate (R01286, EC 4.4.1.13). Catalysed by cysteine-S-conjugate beta-lyase: metC (WP0138).
- 2-Phospho-D-glycerate <=> Phosphoenolpyruvate. 2-Phospho-D-glycerate <=> Phosphoenolpyruvate + H2O (R00658, EC 4.2.1.11). Catalysed by enolase 1/2/3: eno (WP0205).
- 2-Phospho-D-glycerate <=> 3-Phospho-D-glycerate (R01518, EC 5.4.2.12). Catalysed by 2,3-bisphosphoglycerate-independent phosphoglycerate mutase: pgm (WP0669).
- Ammonia <=> L-Glutamine. L-Glutamine + H2O <=> L-Glutamate + Ammonia (R00256, EC 3.5.1.2, 6.3.5.5). Catalysed by carbamoyl-phosphate synthase large subunit: carB; carbamoyl-phosphate synthase small subunit: carA; phosphoribosylformylglycinamidine synthase subunit PurQ / glutaminase: WP0880.
- L-Proline <=> (S)-1-Pyrroline-5-carboxylate. L-Proline + Quinone <=> (S)-1-Pyrroline-5-carboxylate + Hydroquinone (R01253, EC 1.5.5.2). Catalysed by RHH-type transcriptional regulator, proline utilization regulon repressor / proline dehydrogenase / delta 1-pyrroline-5-carboxylate dehydrogenase: putA (WP1090).
- CDP-diacylglycerol <=> Phosphatidylserine. CDP-diacylglycerol + L-Serine <=> CMP + Phosphatidylserine (R01800, EC 2.7.8.8). Catalysed by CDP-diacylglycerol---serine O-phosphatidyltransferase: WP1107.
- Phosphatidylserine <=> Phosphatidylethanolamine. Phosphatidylserine <=> Phosphatidylethanolamine + CO2 (R02055, EC 4.1.1.65). Catalysed by phosphatidylserine decarboxylase: psd (WP1106).
- Phosphatidate <=> CDP-diacylglycerol. CTP + Phosphatidate <=> Diphosphate + CDP-diacylglycerol (R01799, EC 2.7.7.41). Catalysed by phosphatidate cytidylyltransferase: cdsA (WP0059).
- Phosphatidate <=> 1-Acyl-sn-glycerol 3-phosphate. Phosphatidate + CoA <=> 1-Acyl-sn-glycerol 3-phosphate + Acyl-CoA (R02241, EC 2.3.1.51). Catalysed by 1-acyl-sn-glycerol-3-phosphate acyltransferase: WP0981.
- 1,2-Diacyl-sn-glycerol <=> Phosphatidate. ATP + 1,2-Diacyl-sn-glycerol <=> ADP + Phosphatidate (R02240, EC 2.7.1.107). Catalysed by diacylglycerol kinase (ATP): dgkA (WP0909).
- ADP <=> ATP. ATP + NDP <=> ADP + Nucleoside triphosphate (R00331, EC 2.7.4.6). Catalysed by nucleoside-diphosphate kinase: ndk (WP0749).
- sn-Glycerol 3-phosphate <=> Glycerone phosphate. sn-Glycerol 3-phosphate + NAD+ <=> Glycerone phosphate + NADH + H+ (R00842, EC 1.1.1.94). Catalysed by glycerol-3-phosphate dehydrogenase (NAD(P)+): gpsA (WP0584).
- sn-Glycerol 3-phosphate <=> Glycerone phosphate. sn-Glycerol 3-phosphate + NADP+ <=> Glycerone phosphate + NADPH + H+ (R00844, EC 1.1.1.94). Catalysed by glycerol-3-phosphate dehydrogenase (NAD(P)+): gpsA.
- sn-Glycerol 3-phosphate <=> 1-Acyl-sn-glycerol 3-phosphate. Acyl phosphate + sn-Glycerol 3-phosphate <=> 1-Acyl-sn-glycerol 3-phosphate + Orthophosphate (R12241, EC 2.3.1.275). Catalysed by acyl phosphate:glycerol-3-phosphate acyltransferase: WP1110.
- D-Ribulose 5-phosphate <=> D-Xylulose 5-phosphate (R01529, EC 5.1.3.1). Catalysed by ribulose-phosphate 3-epimerase: rpe (WP0832).
- 2-Polyprenyl-6-methoxyphenol <=> 2-Polyprenyl-6-methoxy-1,4-benzoquinone. 2-Polyprenyl-6-methoxyphenol + Oxygen <=> 2-Polyprenyl-6-methoxy-1,4-benzoquinone + H2O (R08773, EC 1.14.13.-). Catalysed by 2-octaprenyl-6-methoxyphenol hydroxylase: ubiH.
- 2-Polyprenyl-6-methoxy-1,4-benzoquinone <=> 2-Polyprenyl-3-methyl-6-methoxy-1,4-benzoquinone. 2-Polyprenyl-6-methoxy-1,4-benzoquinone + S-Adenosyl-L-methionine <=> 2-Polyprenyl-3-methyl-6-methoxy-1,4-benzoquinone + S-Adenosyl-L-homocysteine (R08774). Catalysed by demethylmenaquinone methyltransferase / 2-methoxy-6-polyprenyl-1,4-benzoquinol methylase: ubiE.
- 2-Polyprenyl-3-methyl-6-methoxy-1,4-benzoquinone <=> 2-Polyprenyl-3-methyl-5-hydroxy-6-methoxy-1,4-benzoquinone. 2-Polyprenyl-3-methyl-6-methoxy-1,4-benzoquinone + Reduced acceptor + Oxygen <=> 2-Polyprenyl-3-methyl-5-hydroxy-6-methoxy-1,4-benzoquinone + Acceptor + H2O (R08775, EC 1.14.13.-). Catalysed by 3-demethoxyubiquinol 3-hydroxylase: WP0921.
- D-Fructose 1,6-bisphosphate <=> Glycerone phosphate + D-Glyceraldehyde 3-phosphate (R01068, EC 4.1.2.13). Catalysed by fructose-bisphosphate aldolase, class I: fba (WP1081).
- D-Glyceraldehyde 3-phosphate <=> Glycerone phosphate (R01015, EC 5.3.1.1). Catalysed by triosephosphate isomerase (TIM): tpiA (WP0532).
- D-Glyceraldehyde 3-phosphate <=> 3-Phospho-D-glyceroyl phosphate. D-Glyceraldehyde 3-phosphate + Orthophosphate + NAD+ <=> 3-Phospho-D-glyceroyl phosphate + NADH + H+ (R01061, EC 1.2.1.12). Catalysed by glyceraldehyde 3-phosphate dehydrogenase (phosphorylating): gap (WP0156).
- D-Glyceraldehyde 3-phosphate + D-Fructose 6-phosphate <=> D-Erythrose 4-phosphate + D-Xylulose 5-phosphate. D-Fructose 6-phosphate + D-Glyceraldehyde 3-phosphate <=> D-Erythrose 4-phosphate + D-Xylulose 5-phosphate (R01067, EC 2.2.1.1). Catalysed by transketolase: tkt (WP0229).
- D-Glyceraldehyde 3-phosphate + Sedoheptulose 7-phosphate <=> D-Xylulose 5-phosphate + D-Ribose 5-phosphate. Sedoheptulose 7-phosphate + D-Glyceraldehyde 3-phosphate <=> D-Ribose 5-phosphate + D-Xylulose 5-phosphate (R01641, EC 2.2.1.1). Catalysed by transketolase: tkt.
- D-Ribose 5-phosphate <=> 5-Phospho-alpha-D-ribose 1-diphosphate. ATP + D-Ribose 5-phosphate <=> AMP + 5-Phospho-alpha-D-ribose 1-diphosphate (R01049, EC 2.7.6.1). Catalysed by ribose-phosphate pyrophosphokinase: prsA (WP0227).
- D-Glyceraldehyde 3-phosphate + Sedoheptulose 7-phosphate <=> D-Erythrose 4-phosphate + D-Fructose 6-phosphate. Sedoheptulose 7-phosphate + D-Glyceraldehyde 3-phosphate <=> D-Erythrose 4-phosphate + D-Fructose 6-phosphate (R08575, EC 2.2.1.2). Catalysed by transaldolase: WP1160.
- D-Fructose 6-phosphate <=> D-Fructose 1,6-bisphosphate. D-Fructose 1,6-bisphosphate + H2O <=> D-Fructose 6-phosphate + Orthophosphate (R00762, EC 3.1.3.11). Catalysed by fructose-1,6-bisphosphatase II: glpX (WP0071).
- 2-Oxoadipate <=> Glutaryl-CoA. 2-Oxoadipate + CoA + NAD+ <=> Glutaryl-CoA + CO2 + NADH + H+ (R01933, EC 1.2.1.-). Catalysed by dihydrolipoyl dehydrogenase: lpdA; 2-oxoglutarate dehydrogenase E2 component (dihydrolipoamide succinyltransferase): sucB.
- Propanoyl-CoA <=> (S)-Methylmalonyl-CoA. ATP + Propanoyl-CoA + HCO3- <=> ADP + Orthophosphate + (S)-Methylmalonyl-CoA (R01859, EC 6.4.1.3). Catalysed by propionyl-CoA carboxylase alpha subunit: pccA (WP0617); propionyl-CoA carboxylase beta subunit: pccB (WP0889).
- Isocitrate <=> Oxalosuccinate. Isocitrate + NADP+ <=> Oxalosuccinate + NADPH + H+ (R01899, EC 1.1.1.42). Catalysed by isocitrate dehydrogenase: WP0547.
- Oxalosuccinate <=> 2-Oxoglutarate. Oxalosuccinate <=> 2-Oxoglutarate + CO2 (R00268, EC 1.1.1.42). Catalysed by isocitrate dehydrogenase: WP0547.
- (S)-Malate <=> Fumarate. (S)-Malate <=> Fumarate + H2O (R01082, EC 4.2.1.2). Catalysed by fumarate hydratase, class II: fumC (WP0216).
- 1D-myo-Inositol 3-phosphate <=> myo-Inositol. 1D-myo-Inositol 3-phosphate + H2O <=> myo-Inositol + Orthophosphate (R01187, EC 3.1.3.25). Catalysed by myo-inositol-1(or 4)-monophosphatase: WP0779.
- Succinate <=> Succinyl-CoA. ATP + Succinate + CoA <=> ADP + Orthophosphate + Succinyl-CoA (R00405, EC 6.2.1.5). Catalysed by succinyl-CoA synthetase alpha subunit: sucD (WP0960); succinyl-CoA synthetase beta subunit: sucC (WP0961).
- Succinate <=> Fumarate. Quinone + Succinate <=> Hydroquinone + Fumarate (R02164, EC 1.3.5.1). Catalysed by succinate dehydrogenase flavoprotein subunit: sdhA (WP0681); succinate dehydrogenase iron-sulfur subunit: sdhB (WP0580); succinate dehydrogenase cytochrome b subunit: sdhC (WP1068); succinate dehydrogenase membrane anchor subunit: sdhD (WP1069).
- Fe-coproporphyrin III <=> Coproporphyrin III. Fe-coproporphyrin III + 2 H+ <=> Coproporphyrin III + Fe2+ (R11329, EC 4.99.1.9). Catalysed by protoporphyrin/coproporphyrin ferrochelatase: hemH.
- Aminofructose 6-phosphate <=> Iminoerythrose 4-phosphate. Aminofructose 6-phosphate + D-Ribose 5-phosphate <=> Iminoerythrose 4-phosphate + Sedoheptulose 7-phosphate (R06590, EC 2.2.1.1). Catalysed by transketolase: tkt.
- AMP <=> ADP. ATP + AMP <=> 2 ADP (R00127, EC 2.7.4.3). Catalysed by adenylate kinase: adk (WP1186).
- IMP <=> 1-(5'-Phosphoribosyl)-5-formamido-4-imidazolecarboxamide. IMP + H2O <=> 1-(5'-Phosphoribosyl)-5-formamido-4-imidazolecarboxamide (R01127, EC 3.5.4.10). Catalysed by phosphoribosylaminoimidazolecarboxamide formyltransferase / IMP cyclohydrolase: purH (WP0542).
- IMP <=> Xanthosine 5'-phosphate. IMP + NAD+ + H2O <=> Xanthosine 5'-phosphate + NADH + H+ (R01130, EC 1.1.1.205). Catalysed by IMP dehydrogenase: guaB (WP0530).
- Xanthosine 5'-phosphate <=> Xanthosine. Xanthosine 5'-phosphate + H2O <=> Xanthosine + Orthophosphate (R02719, EC 3.1.3.5). Catalysed by 5'/3'-nucleotidase: surE (WP0725).
- 5-Phosphoribosylamine <=> 5-Phospho-alpha-D-ribose 1-diphosphate. 5-Phosphoribosylamine + Diphosphate + L-Glutamate <=> L-Glutamine + 5-Phospho-alpha-D-ribose 1-diphosphate + H2O (R01072, EC 2.4.2.14). Catalysed by amidophosphoribosyltransferase: purF (WP0918).
- Apo-[acyl-carrier protein] <=> Acyl-carrier protein. CoA + Apo-[acyl-carrier protein] <=> Adenosine 3',5'-bisphosphate + Acyl-carrier protein (R01625, EC 2.7.8.7). Catalysed by holo-[acyl-carrier protein] synthase: acpS (WP0015).
- N-Acetylornithine <=> N-Acetyl-L-glutamate 5-semialdehyde. N-Acetylornithine + 2-Oxoglutarate <=> N-Acetyl-L-glutamate 5-semialdehyde + L-Glutamate (R02283, EC 2.6.1.11). Catalysed by acetylornithine/N-succinyldiaminopimelate aminotransferase: argD (WP0748), argD (WP0783).
- 5-Phosphoribosylamine <=> 5'-Phosphoribosylglycinamide. ATP + 5-Phosphoribosylamine + Glycine <=> ADP + Orthophosphate + 5'-Phosphoribosylglycinamide (R04144, EC 6.3.4.13). Catalysed by phosphoribosylamine---glycine ligase: purD (WP0550).
- 5'-Phosphoribosylglycinamide <=> 5'-Phosphoribosyl-N-formylglycinamide. 10-Formyltetrahydrofolate + 5'-Phosphoribosylglycinamide <=> Tetrahydrofolate + 5'-Phosphoribosyl-N-formylglycinamide (R04325, EC 2.1.2.2). Catalysed by phosphoribosylglycinamide formyltransferase 1: WP0503.
- 5'-Phosphoribosyl-N-formylglycinamide <=> 2-(Formamido)-N1-(5'-phosphoribosyl)acetamidine. ATP + 5'-Phosphoribosyl-N-formylglycinamide + L-Glutamine + H2O <=> ADP + Orthophosphate + 2-(Formamido)-N1-(5'-phosphoribosyl)acetamidine + L-Glutamate (R04463, EC 6.3.5.3). Catalysed by phosphoribosylformylglycinamidine synthase subunit PurQ / glutaminase: WP0880; phosphoribosylformylglycinamidine synthase subunit PurSL: WP0220.
- 2-(Formamido)-N1-(5'-phosphoribosyl)acetamidine <=> Aminoimidazole ribotide. ATP + 2-(Formamido)-N1-(5'-phosphoribosyl)acetamidine <=> ADP + Orthophosphate + Aminoimidazole ribotide (R04208, EC 6.3.3.1). Catalysed by phosphoribosylformylglycinamidine cyclo-ligase: purM (WP0874).
- Aminoimidazole ribotide <=> 5-Carboxyamino-1-(5-phospho-D-ribosyl)imidazole. ATP + Aminoimidazole ribotide + HCO3- <=> ADP + Orthophosphate + 5-Carboxyamino-1-(5-phospho-D-ribosyl)imidazole (R07404, EC 6.3.4.18). Catalysed by 5-(carboxyamino)imidazole ribonucleotide synthase: purK (WP0719).
- 5-Carboxyamino-1-(5-phospho-D-ribosyl)imidazole <=> 1-(5-Phospho-D-ribosyl)-5-amino-4-imidazolecarboxylate (R07405, EC 5.4.99.18). Catalysed by 5-(carboxyamino)imidazole ribonucleotide mutase: purE (WP1057).
- 1-(5-Phospho-D-ribosyl)-5-amino-4-imidazolecarboxylate <=> 1-(5'-Phosphoribosyl)-5-amino-4-(N-succinocarboxamide)-imidazole. ATP + 1-(5-Phospho-D-ribosyl)-5-amino-4-imidazolecarboxylate + L-Aspartate <=> ADP + Orthophosphate + 1-(5'-Phosphoribosyl)-5-amino-4-(N-succinocarboxamide)-imidazole (R04591, EC 6.3.2.6). Catalysed by phosphoribosylaminoimidazole-succinocarboxamide synthase: purC (WP0875).
- 1-(5'-Phosphoribosyl)-5-amino-4-(N-succinocarboxamide)-imidazole <=> 1-(5'-Phosphoribosyl)-5-amino-4-imidazolecarboxamide. 1-(5'-Phosphoribosyl)-5-amino-4-(N-succinocarboxamide)-imidazole <=> Fumarate + 1-(5'-Phosphoribosyl)-5-amino-4-imidazolecarboxamide (R04559, EC 4.3.2.2). Catalysed by adenylosuccinate lyase: purB (WP0654).
- 1-(5'-Phosphoribosyl)-5-amino-4-imidazolecarboxamide <=> 1-(5'-Phosphoribosyl)-5-formamido-4-imidazolecarboxamide. 10-Formyltetrahydrofolate + 1-(5'-Phosphoribosyl)-5-amino-4-imidazolecarboxamide <=> Tetrahydrofolate + 1-(5'-Phosphoribosyl)-5-formamido-4-imidazolecarboxamide (R04560, EC 2.1.2.3). Catalysed by phosphoribosylaminoimidazolecarboxamide formyltransferase / IMP cyclohydrolase: purH.
- 2-Octaprenyl-6-methoxy-1,4-benzoquinone <=> 2-Octaprenyl-3-methyl-6-methoxy-1,4-benzoquinone. 2-Octaprenyl-6-methoxy-1,4-benzoquinone + S-Adenosyl-L-methionine <=> 2-Octaprenyl-3-methyl-6-methoxy-1,4-benzoquinone + S-Adenosyl-L-homocysteine (R04990). Catalysed by demethylmenaquinone methyltransferase / 2-methoxy-6-polyprenyl-1,4-benzoquinol methylase: ubiE.
- 2-Octaprenyl-3-methyl-5-hydroxy-6-methoxy-1,4-benzoquinone <=> Ubiquinone-8. 2-Octaprenyl-3-methyl-5-hydroxy-6-methoxy-1,4-benzoquinone + S-Adenosyl-L-methionine <=> Ubiquinone-8 + S-Adenosyl-L-homocysteine (R05614, EC 2.1.1.64). Catalysed by 2-polyprenyl-6-hydroxyphenyl methylase / 3-demethylubiquinone-9 3-methyltransferase: WP0183.
- Enzyme N6-(dihydrolipoyl)lysine + NAD+ <=> Enzyme N6-(lipoyl)lysine + NADH + H+ (R07618, EC 1.8.1.4). Catalysed by dihydrolipoyl dehydrogenase: lpdA.

Other genes on the map
- ppdK (WP1201): pyruvate phosphate dikinase [K01006; EC 2.7.9.1]
- plsX (WP1026): fatty acid/phospholipid synthesis protein PlsX [K03621; EC 2.3.1.274]
